Cardiolipin Biosynthesis CL(13:0/a-15:0/20:0/24:0) (SMP0196536)

Organism: Homo sapiens
Category: Metabolic

Reactions among these elements
1. Dihydroxyacetone phosphate + NADH => Glycerol 3-phosphate + NAD; enzyme: Glycerol-3-phosphate dehydrogenase [NAD(+)], cytoplasmic (GPD1)

Proteins
Glycerol-3-phosphate dehydrogenase [NAD(+)], cytoplasmic (GPD1, P21695); 1-Acyl-sn-glycerol-3-phosphate acyltransferase epsilon (AGPAT5, Q9NUQ2); Phosphatidate cytidylyltransferase 2 (CDS2, O95674); CDP-diacylglycerol--glycerol-3-phosphate 3-phosphatidyltransferase, mitochondrial (PGS1, Q32NB8); Phosphatidylglycerophosphatase and protein-tyrosine phosphatase 1 (PTPMT1, Q8WUK0); Cardiolipin synthase (CRLS1, Q9UJA2); Glycerol-3-phosphate acyltransferase

Genes in the diagram
GPAM

Metabolites
Anteisopentadecanoyl-CoA; CDP-DG(20:0/24:0); Coenzyme A; Cytidine monophosphate; Cytidine triphosphate; Dihydroxyacetone phosphate; Glycerol 3-phosphate; Hydrogen Ion; NAD; NADH; PG(16:0/16:0); Phosphate; Pyrophosphate; Tridecanoyl-CoA; Water

Description
Cardiolipin (CL) is an important component of the inner mitochondrial membrane where it constitutes about 20% of the total lipid composition. It is essential for the optimal function of numerous enzymes that are involved in mitochondrial energy metabolism (Wikipedia). Cardiolipin biosynthesis occurs mainly in the mitochondria, but there also exists an alternative synthesis route for CDP-diacylglycerol that takes place in the endoplasmic reticulum. This second route may supplement this pathway. All membrane-localized enzymes are coloured dark green in the image. First, dihydroxyacetone phosphate (or glycerone phosphate) from glycolysis is used by the cytosolic enzyme glycerol-3-phosphate dehydrogenase [NAD(+)] to synthesize sn-glycerol 3-phosphate. Second, the mitochondrial outer membrane enzyme glycerol-3-phosphate acyltransferase esterifies an acyl-group to the sn-1 position of sn-glycerol 3-phosphate to form 1-acyl-sn-glycerol 3-phosphate (lysophosphatidic acid or LPA). Third, the enzyme 1-acyl-sn-glycerol-3-phosphate acyltransferase converts LPA into phosphatidic acid (PA or 1,2-diacyl-sn-glycerol 3-phosphate) by esterifying an acyl-group to the sn-2 position of the glycerol backbone. PA is then transferred to the inner mitochondrial membrane to continue cardiolipin synthesis. Fourth, magnesium-dependent phosphatidate cytidylyltransferase catalyzes the conversion of PA into CDP-diacylglycerol. Fifth, CDP-diacylglycerol--glycerol-3-phosphate 3-phosphatidyltransferase synthesizes phosphatidylglycerophosphate (PGP). Sixth, phosphatidylglycerophosphatase and protein-tyrosine phosphatase dephosphorylates PGP to form phosphatidylglycerol (PG). Last, cardiolipin synthase catalyzes the synthesis of cardiolipin by transferring a phosphatidyl group from a second CDP-diacylglycerol to PG. It requires a divalent metal cation cofactor.

References
PMID 16678169, PMID 21173190, PMID 22409430, PMID 16460752, PMID 24549054, PMID 7772607, PMID 14702039, PMID 17974005